Cardiolipin Biosynthesis CL(16:0/16:0/i-22:0/i-22:0) (SMP0664119)

Organism: Rattus norvegicus
Category: Metabolite Pathway / Metabolic
Propagated by homology from SMP0223604

Description:
Cardiolipin (CL) is an important component of the inner mitochondrial membrane where it constitutes about 20% of the total lipid composition. It is essential for the optimal function of numerous enzymes that are involved in mitochondrial energy metabolism (Wikipedia). Cardiolipin biosynthesis occurs mainly in the mitochondria, but there also exists an alternative synthesis route for CDP-diacylglycerol that takes place in the endoplasmic reticulum. This second route may supplement this pathway. All membrane-localized enzymes are coloured dark green in the image. First, dihydroxyacetone phosphate (or glycerone phosphate) from glycolysis is used by the cytosolic enzyme glycerol-3-phosphate dehydrogenase [NAD(+)] to synthesize sn-glycerol 3-phosphate. Second, the mitochondrial outer membrane enzyme glycerol-3-phosphate acyltransferase esterifies an acyl-group to the sn-1 position of sn-glycerol 3-phosphate to form 1-acyl-sn-glycerol 3-phosphate (lysophosphatidic acid or LPA). Third, the enzyme 1-acyl-sn-glycerol-3-phosphate acyltransferase converts LPA into phosphatidic acid (PA or 1,2-diacyl-sn-glycerol 3-phosphate) by esterifying an acyl-group to the sn-2 position of the glycerol backbone. PA is then transferred to the inner mitochondrial membrane to continue cardiolipin synthesis. Fourth, magnesium-dependent phosphatidate cytidylyltransferase catalyzes the conversion of PA into CDP-diacylglycerol. Fifth, CDP-diacylglycerol--glycerol-3-phosphate 3-phosphatidyltransferase synthesizes phosphatidylglycerophosphate (PGP). Sixth, phosphatidylglycerophosphatase and protein-tyrosine phosphatase dephosphorylates PGP to form phosphatidylglycerol (PG). Last, cardiolipin synthase catalyzes the synthesis of cardiolipin by transferring a phosphatidyl group from a second CDP-diacylglycerol to PG. It requires a divalent metal cation cofactor.

References:
PMID 15057822, PMID 22673903, PMID 15489334, PMID 15632090